A KEGG organism pathway
Organism: Agathobacter rectalis M104/1 (Prokaryotes > Bacteria > Clostridia > Agathobacter)
Derived from the reference map by orthology, which does not show that the pathway is active here.

Reaction sequence 1 (genes listed for only part of it):
Step 1: 3-Phospho-D-glycerate => 3-Phosphonooxypyruvate. 3-Phospho-D-glycerate + NAD+ <=> 3-Phosphonooxypyruvate + NADH + H+ (R01513, EC 1.1.1.95). Catalysed by D-3-phosphoglycerate dehydrogenase / 2-oxoglutarate reductase: ERE_28860, ERE_18860.
Step 2: 3-Phosphonooxypyruvate => O-Phospho-L-serine. Reaction R04173. No gene is listed for this step.
Step 3: O-Phospho-L-serine => L-Serine. O-Phospho-L-serine + H2O <=> L-Serine + Orthophosphate (R00582, EC 3.1.3.3). Catalysed by phosphoserine / homoserine phosphotransferase: ERE_11640.

Reaction sequence 2 (genes listed for only part of it):
Step 1: D-Ribulose 5-phosphate + Formaldehyde => D-arabino-Hex-3-ulose 6-phosphate. Reaction R05338. No gene is listed for this step.
Step 2: D-arabino-Hex-3-ulose 6-phosphate => D-Fructose 6-phosphate. Reaction R05339. No gene is listed for this step.
Step 3: D-Fructose 6-phosphate => D-Fructose 1,6-bisphosphate. ATP + D-Fructose 6-phosphate <=> ADP + D-Fructose 1,6-bisphosphate (R00756, EC 2.7.1.11). Catalysed by 6-phosphofructokinase 1: ERE_20590; ATP-dependent phosphofructokinase / diphosphate-dependent phosphofructokinase: ERE_06040, ERE_05110.
Step 4: D-Fructose 1,6-bisphosphate <=> D-Glyceraldehyde 3-phosphate. D-Fructose 1,6-bisphosphate <=> Glycerone phosphate + D-Glyceraldehyde 3-phosphate (R01068, EC 4.1.2.13). Catalysed by fructose-bisphosphate aldolase, class II: ERE_22870.

Further reactions:
* Glycine => L-Serine. 5,10-Methylenetetrahydrofolate + Glycine + H2O <=> Tetrahydrofolate + L-Serine (R00945, EC 2.1.2.1). Catalysed by glycine hydroxymethyltransferase: ERE_10160, ERE_20250.
* 2-Phospho-D-glycerate <=> Phosphoenolpyruvate. 2-Phospho-D-glycerate <=> Phosphoenolpyruvate + H2O (R00658, EC 4.2.1.11). Catalysed by enolase 1/2/3: ERE_09730.
* Acetate <=> Acetyl phosphate. ATP + Acetate <=> ADP + Acetyl phosphate (R00315, EC 2.7.2.1). Catalysed by acetate kinase: ERE_15910.
* Acetyl phosphate <=> Acetyl-CoA. Acetyl-CoA + Orthophosphate <=> CoA + Acetyl phosphate (R00230, EC 2.3.1.8). Catalysed by phosphate acetyltransferase: ERE_16410.
* D-Fructose 1,6-bisphosphate => D-Fructose 6-phosphate. D-Fructose 1,6-bisphosphate + H2O <=> D-Fructose 6-phosphate + Orthophosphate (R00762, EC 3.1.3.11). Catalysed by fructose-1,6-bisphosphatase III: ERE_16260, ERE_21800.
* L-Serine => 5,10-Methylenetetrahydromethanopterin. L-Serine + 5,6,7,8-Tetrahydromethanopterin <=> 5,10-Methylenetetrahydromethanopterin + Glycine + H2O (R09099, EC 2.1.2.1). Catalysed by glycine hydroxymethyltransferase: ERE_10160, ERE_20250.
* 2-Phospho-D-glycerate <=> 3-Phospho-D-glycerate (R01518, EC 5.4.2.11, 5.4.2.12). Catalysed by 2,3-bisphosphoglycerate-dependent phosphoglycerate mutase: ERE_23550; 2,3-bisphosphoglycerate-independent phosphoglycerate mutase: ERE_15600.

This pathway is Methane metabolism - Agathobacter rectalis M104/1.
KEGG pathway era00680
Class: Metabolism > Energy metabolism

Methane is metabolized principally by methanotrophs and methanogens in the global carbon cycle. Methanotrophs consume methane as the only source of carbon, while methanogens produce methane as a metabolic byproduct. Methylotrophs, which are microorganisms that can obtain energy for growth by oxidizing one-carbon compounds, such as methanol and methane, are situated between methanotrophs and methanogens. Methanogens can obtain energy for growth by converting a limited number of substrates to methane under anaerobic conditions. Three types of methanogenic pathways are known: CO2 to methane, methanol to methane, and acetate to methane. Methanogens use 2-mercaptoethanesulfonate (CoM; coenzyme M) as the terminal methyl carrier in methanogenesis and have four enzymes for CoM biosynthesis. Coenzyme B-Coenzyme M heterodisulfide reductase (Hdr), requiring for the final reaction steps of methanogenic pathway, is divided into two types: cytoplasmic HdrABC in most methanogens and membrane-bound HdrED in Methanosarcina species. In methanotrophs and methyltrophs methane is oxidized to form formaldehyde, which is at the diverging point for further oxidation to CO2 for energy source and assimilation for biosynthesis. There are three pathways that convert formaldehyde to C2 or C3 compounds: serine pathway, ribulose monophosphate pathway, and xylulose monophosphate pathway. The first two pathways are found in prokaryotes and the third is found in yeast. As a special case of methylotrophs, various amines can be used as carbon sources in trimethylamine metabolism.
